AGORA2 Escherichia coli O104 H4 str 11 02033 1: Tryptophan metabolism
Organism: Escherichia coli O104 H4 str 11 02033 1
18 reactions and 28 genes.

1. 5-Hydroxy-L-Tryptophan Decarboxy-Lyase, EC 4.1.1.28
   5-hydroxy-L-tryptophan + H+ -> CO2 + Serotonin  (cytosol)
   Genes: BAE60_RS13325 or WP_001005579.1

2. 5-Hydroxykynurenamine Decarboxy-Lyase, EC 4.1.1.28
   5-hydroxykynurenine + H+ -> 5-Hydroxykynurenamine + CO2  (cytosol)
   Genes: WP_001005579.1 or BAE60_RS13325

3. Acetyl Coenzyme A C-Acetyltransferase, EC 2.3.1.9
   2 Acetyl-CoA <-> Acetoacetyl-CoA + CoA  (cytosol)
   Genes: (WP_000531990.1 or WP_000438788.1 or BAE60_RS01715 or BAE60_RS12690) or (BAE60_RS04320 or WP_001206184.1 or BAE60_RS01715 or WP_000656051.1 or BAE60_RS12690)

4. anthranilate synthase, EC 4.1.3.27
   chorismate + L-glutamine -> anthranilate + L-glutamate + H+ + Pyruvate  (cytosol)
   Genes: 1240769.3.1408_2_5.peg or 1240769.3.1409_1.peg or 1240769.3.5194_1.peg

5. anthranilate phosphoribosyltransferase, EC 2.4.2.18
   anthranilate + 5-Phospho-alpha-D-ribose 1-diphosphate -> Diphosphate + N-(5-Phospho-D-ribosyl)anthranilate  (cytosol)
   Genes: 1240769.3.1408_2_5.peg

6. phosphoribosylanthranilate isomerase, EC 5.3.1.24
   N-(5-Phospho-D-ribosyl)anthranilate <-> 1-(2-Carboxyphenylamino)-1-deoxy-D-ribulose 5-phosphate  (cytosol)
   Genes: 1240769.3.1407_9_6.peg

7. indole-3-glycerol-phosphate synthase, EC 4.1.1.48
   1-(2-Carboxyphenylamino)-1-deoxy-D-ribulose 5-phosphate + H+ -> C-(3-Indolyl)-glycerol 3-phosphate + CO2 + H2O  (cytosol)
   Genes: 1240769.3.1407_9_6.peg

8. tryptophan synthase (indoleglycerol phosphate), EC 4.2.1.20
   C-(3-Indolyl)-glycerol 3-phosphate + L-serine -> Glyceraldehyde 3-phosphate + H2O + L-tryptophan  (cytosol)
   Genes: 1240769.3.1405_10.peg or 1240769.3.1406_11.peg

9. (1S,2R)-1-C-(indol-3-yl)glycerol 3-phosphate, EC 4.2.1.20
   C-(3-Indolyl)-glycerol 3-phosphate <-> Glyceraldehyde 3-phosphate + Indole  (cytosol)
   Genes: (BAE60_RS06900 and BAE60_RS06895) or BAE60_RS18405

10. tryptophan synthase (indole), EC 4.2.1.122, 4.2.1.20
   Indole + L-serine -> H2O + L-tryptophan  (cytosol)
   Genes: (BAE60_RS06900 and BAE60_RS06895) or BAE60_RS18405

11. L-Tryptophan Decarboxy-Lyase, EC 4.1.1.28
   H+ + L-tryptophan -> CO2 + Tryptamine  (cytosol)
   Genes: BAE60_RS13325 or WP_001005579.1

12. Tryptophan 2-monooxygenase, EC 1.13.12.3
   O2 + L-tryptophan -> CO2 + H2O + Indole-3-acetamide  (cytosol)

13. Tryptophanase (L-tryptophan) irreversible
   H2O + L-tryptophan -> Indole + Ammonium + Pyruvate  (cytosol)

14. anthranilate synthase 2, EC 4.1.3.27
   chorismate + Ammonium -> anthranilate + H2O + H+ + Pyruvate  (cytosol)
   Genes: (BAE60_RS06915 and BAE60_RS06910) or (BAE60_RS18235 or WP_000052202.1)

15. 5-(2-Formylethyl)-4,6-dihydroxypicolinate: NADP+ Oxidoreductase
   5-(beta-Formylethyl)-4,6-dihydroxypicolinate + H2O + NADP+ <-> 5-(beta-Carboxyethyl)-4,6-dihydroxypicolinate + 2 H+ + NADPH  (cytosol)
   Genes: BAE60_RS10015 or WP_001289162.1 or WP_000799956.1

16. 5-(2-Formylethyl)-4,6-dihydroxypicolinate: NAD+ Oxidoreductase
   5-(beta-Formylethyl)-4,6-dihydroxypicolinate + H2O + NAD+ <-> 5-(beta-Carboxyethyl)-4,6-dihydroxypicolinate + 2 H+ + NADH  (cytosol)
   Genes: BAE60_RS10015 or WP_001289162.1 or WP_000799956.1

17. Catalase, EC 1.11.1.6
   2 3-hydroxyanthranilate + 4 O2 -> Cinnavalininate + 2 Hydrogen peroxide + 4 H+ + 2 superoxide  (cytosol)
   Genes: BAE60_RS13255 or BAE60_RS24335

18. Picolinic Acid Decarboxylase, EC 4.1.1.45
   cis,cis-2-amino-3-(3-oxoprop-1-enyl)but-2-enedioate + H+ -> 2-aminomuconate 6-semialdehyde(1-) + CO2  (cytosol)
   Genes: WP_001265681.1

Genes: BAE60_RS13325, WP_001005579.1, WP_000531990.1, WP_000438788.1, BAE60_RS01715, BAE60_RS12690, BAE60_RS04320, WP_001206184.1, WP_000656051.1, 1240769.3.1408_2_5.peg, 1240769.3.1409_1.peg, 1240769.3.5194_1.peg, BAE60_RS06915, BAE60_RS06910, BAE60_RS18235, WP_000052202.1, BAE60_RS10015, WP_001289162.1, WP_000799956.1, BAE60_RS13255, BAE60_RS24335, 1240769.3.1407_9_6.peg, WP_001265681.1, 1240769.3.1405_10.peg, 1240769.3.1406_11.peg, BAE60_RS06900, BAE60_RS06895, BAE60_RS18405